Shewanella_oneidensis_MR-1_SEED_model (yw595/SEED): genome-scale metabolic model of Shewanella oneidensis
File iSO783_3.xml in the GitHub repository yw595/SEED.

The model has 865 reactions, 832 metabolites and 575 genes. Metabolites by compartment: cytosol 645, extracellular 187.
The model file names no subsystems; reactions are grouped by the subsystem or pathway that their identifiers have in BiGG, VMH, KEGG or MetaCyc, so a group may be only a fragment of its pathway.

Subsystems (reactions, genes):
- Transport: 125, 88
- Reactions with no subsystem: 122, 90
- Exchange and demand reactions: 94, 0
- Purine metabolism: 58, 34
- Pyrimidine metabolism: 48, 27
- Porphyrin and chlorophyll metabolism: 20, 18
- Arginine and proline metabolism: 19, 16
- Cysteine and methionine metabolism: 19, 13
- Aminoacyl-tRNA biosynthesis: 18, 18
- Glycine, serine and threonine metabolism: 18, 18
- Phenylalanine, tyrosine and tryptophan biosynthesis: 16, 15
- Pentose phosphate pathway: 16, 14
- Alanine, aspartate and glutamate metabolism: 15, 16
- Histidine metabolism: 12, 10
- Lipopolysaccharide biosynthesis: 12, 11
- Amino sugar and nucleotide sugar metabolism: 11, 10
- Pantothenate and CoA biosynthesis: 11, 12
- Glycolysis / Gluconeogenesis: 11, 11
- Ubiquinone and other terpenoid-quinone biosynthesis: 10, 10
- Glyoxylate and dicarboxylate metabolism: 10, 6
- Terpenoid backbone biosynthesis: 10, 8
- Folate biosynthesis: 9, 7
- Riboflavin metabolism: 9, 6
- Nicotinate and nicotinamide metabolism: 9, 8
- Valine, leucine and isoleucine biosynthesis: 8, 7
- Lysine biosynthesis: 8, 8
- Pyruvate metabolism: 8, 8
- Propanoate metabolism: 7, 7
- Valine, leucine and isoleucine degradation: 7, 4
- Vitamin B6 metabolism: 6, 5
- Glycerophospholipid metabolism: 6, 6
- One carbon pool by folate: 6, 5
- Fatty acid biosynthesis: 5, 5
- Starch and sucrose metabolism: 5, 3
- Citrate cycle (TCA cycle): 5, 5
- Methane metabolism: 5, 4
- Glutathione metabolism: 5, 5
- Phenylalanine metabolism: 4, 4
- Thiamine metabolism: 4, 3
- Streptomycin biosynthesis: 4, 4
- Biotin metabolism: 3, 3
- Glycerolipid metabolism: 3, 2
- superpathway of chorismate metabolism: 3, 3
- Tyrosine metabolism: 3, 3
- D-Glutamine and D-glutamate metabolism: 3, 3
- Peptidoglycan biosynthesis: 3, 3
- Sulfur metabolism: 3, 3
- Taurine and hypotaurine metabolism: 2, 2
- D-Alanine metabolism: 2, 2
- beta-Alanine metabolism: 2, 1
- mixed acid fermentation: 2, 1
- Galactose metabolism: 2, 2
- Pentose and glucuronate interconversions: 2, 2
- aerobic respiration I (cytochrome c): 2, 2
- Carbon fixation in photosynthetic organisms: 2, 2
- superpathway of (Kdo)2-lipid A biosynthesis: 1, 0
- S-methyl-5-thio-alpha-D-ribose 1-phosphate degradation II: 1, 1
- superpathway of cytosolic glycolysis (plants), pyruvate dehydrogenase and TCA cycle: 1, 1
- arsenic detoxification (mammals): 1, 1
- NAD de novo biosynthesis IV (anaerobic): 1, 1
- ATP biosynthesis: 1, 3
- Benzoate degradation: 1, 1
- Phenylpropanoid biosynthesis: 1, 1
- L-lysine biosynthesis I: 1, 1
- superpathway of histidine, purine, and pyrimidine biosynthesis: 1, 1
- Butirosin and neomycin biosynthesis: 1, 1
- pentose phosphate pathway (oxidative branch) I: 1, 1
- superpathway of purine nucleotides de novo biosynthesis II: 1, 1
- superpathway of L-arginine, putrescine, and 4-aminobutanoate degradation: 1, 1
- ophiobolin F biosynthesis: 1, 1
- Nitrogen metabolism: 1, 1
- Synthesis and degradation of ketone bodies: 1, 1
- superpathway of branched chain amino acid biosynthesis: 1, 1
- superpathway of methylglyoxal degradation: 1, 1
- superpathway of fatty acid biosynthesis initiation (E. coli): 1, 1
- Inositol phosphate metabolism: 1, 1
- molybdenum cofactor biosynthesis: 1, 1
- L-leucine degradation I: 1, 2
- L-valine degradation I: 1, 2
- L-isoleucine degradation I: 1, 2
- pyruvate fermentation to acetate and lactate I: 1, 1
- Fructose and mannose metabolism: 1, 1
- (aminomethyl)phosphonate degradation: 1, 1
- S-adenosyl-L-methionine cycle I: 1, 1
- Selenocompound metabolism: 1, 1
- superoxide radicals degradation: 1, 1
- polyphosphate metabolism: 1, 1
- bis(tungstenpterin) cofactor biosynthesis: 1, 1

Biomass reaction Biomass: 20000 H2O + 20000 ATP + 0.01 NAD + 0.01 NADP + 0.01 FAD + 3.11 AMP + 9.68 L-Glutamate + 3.51 Glycine + 6.6 L-Alanine + 5.45 L-Lysine + 4.48 L-Aspartate + 2.2 CMP + 3.88 L-Arginine + 8.72 L-Glutamine + 2.6 L-Serine + 1.94 L-Methionine + 1.27 L-Tryptophan + 3.33 L-Phenylalanine + 2.3 L-Tyrosine + 0.79 L-Cysteine + 0.01 Tetrahydrofolate + 2.39 UMP + 5.21 L-Leucine + 0.01 Putrescine + 1.45 L-Histidine + 0.38 N-Acetyl-D-glucosamine + 0.01 5-10-Methylenetetrahydrofolate + 4.01 GMP + 2.12 L-Proline + 4.48 L-Asparagine + 4.12 L-Valine + 2.54 L-Threonine + 0.01 10-Formyltetrahydrofolate + 0.53 dCMP + 0.01 Spermidine + 0.76 dAMP + 0.6 dGMP + 0.73 dTMP + 0.01 Thiamin + 4.06 L-Isoleucine + 1.27 LL-2,6-Diaminopimelate + 0.01 Siroheme + 1.78 UDP-MurNAc + 1.22 N-Acetyl-D-glucosamine1-phosphate + 0.23 D-Glucosamine1-phosphate + 0.01 hemeO + 2.86 tcam + 0.42 1,2-Daicylglycerol (Saureus) + 0.01 SA Free Fatty Acids + 2.51 Cardiolipin (Saureus) + 0.012068 Diglucosyl-diacylglycerol (SA) 2 + 5.3 Glucosyl Phosphoglycerol (SA) + 0.01 Phosphatidylalanine_SA2 + 0.89 Phosphatidylethanolamine (Saureus) + 2.31 Phosphatidylglycerol (Saureus) + 0.01 Phosphatidylglycine_SA2 + 0.01 Phosphatidylleucine_SA2 + 0.15 Phosphatidyllysine_SA2 <=> Biomass

Biomass reaction Biomass: 220 ATP [cytosol] + 220 H2O [cytosol] + 0.001608 DNA, Shewanella oneidensis MR-1 [cytosol] + 0.01114 lps (S. oneidensis MR-1) [cytosol] + 0.027781 Peptidoglycan subunit crosslinked [extracellular] + 0.000487 protein for shewanella MR-1 (aerobic growth) [cytosol] + 0.002818 RNA, Shewanella oneidensis MR-1 [cytosol] + 0.001 AMP [cytosol] + 0.00215 NAD [cytosol] + NADH [cytosol] + 0.0004 NADPH [cytosol] + 0.00013 NADP [cytosol] + CoA [cytosol] + Acetyl-CoA [cytosol] + 0.472431 Glycogen [cytosol] + 1,2-diacyl-sn-glycerol 3-phosphate [cytosol] + 0.069393 Phosphatidylethanolamine [cytosol] + 0.010152 acyl-glycerophosphoethanolamine [cytosol] + 0.020076 Phosphatidylglycerol [cytosol] + 0.000421 acyl-glycerophosphoglycerol [cytosol] + FAD [cytosol] + 0.003 UDP-glucose [cytosol] + Succinyl-CoA [cytosol] + 0.035 Putrescine [cytosol] + 0.007 Spermidine [cytosol] + 0.05 5-Methyltetrahydrofolate [cytosol] + 0.123001 1,2-Diacyl-sn-glycerol [cytosol] => 220 ADP [cytosol] + 220 Phosphate [cytosol] + 220 H+ [cytosol] + Biomass [cytosol]